De Novo Triacylglycerol Biosynthesis TG(18:4(6Z,9Z,12Z,15Z)/22:6(4Z,7Z,10Z,13Z,16Z,19Z)/24:0) (SMP0076177, PW077193)

Organism: Bos taurus
Category: Metabolite Pathway / Metabolic

Description:
A triglyceride (TG, triacylglycerol, TAG, or triacylglyceride) is an ester derived from glycerol and three fatty acids. Triglycerides are the main constituents of body fat in humans and other animals, as well as vegetable fat. They are also present in the blood to enable the bidirectional transference of adipose fat and blood glucose from the liver, and are a major component of human skin oils (Wikipedia). De novo biosynthesis of triglycerides is also known as the phosphatidic acid pathway, and it is mainly associated with the liver and adipose tissue. All membrane-localized enzymes are coloured dark green in the image. First, dihydroxyacetone phosphate (or glycerone phosphate) from glycolysis is used by the cytosolic enzyme glycerol-3-phosphate dehydrogenase [NAD(+)] to synthesize sn-glycerol 3-phosphate. Second, the mitochondrial outer membrane enzyme glycerol-3-phosphate acyltransferase esterifies an acyl-group to the sn-1 position of sn-glycerol 3-phosphate to form 1-acyl-sn-glycerol 3-phosphate (lysophosphatidic acid or LPA). The next three steps are localized to the endoplasmic reticulum membrane. The enzyme 1-acyl-sn-glycerol-3-phosphate acyltransferase converts LPA into phosphatidic acid (1,2-diacyl-sn-glycerol 3-phosphate) by esterifying an acyl-group to the sn-2 position of the glycerol backbone. Next, magnesium-dependent phosphatidate phosphatase catalyzes the conversion of phosphatidic acid into diacylglycerol. Last, the enzyme diacylglycerol O-acyltransferase synthesizes triacylglycerol from diacylglycerol and a fatty acyl-CoA.

Reactions:
1. NADH + Dihydroxyacetone phosphate + Hydrogen Ion => NAD + Glycerol 3-phosphate; catalyst: Glycerol-3-phosphate dehydrogenase [NAD(+)], cytoplasmic (GPD1)
2. Glycerol 3-phosphate + Stearidonoyl-CoA => Coenzyme A + LPA(18:4(6Z,9Z,12Z,15Z)/0:0); catalyst: Dihydroxyacetone phosphate acyltransferase (GNPAT)
3. Transport: LPA(18:4(6Z,9Z,12Z,15Z)/0:0) [Mitochondrial Outer Membrane] => LPA(18:4(6Z,9Z,12Z,15Z)/0:0) [Endoplasmic Reticulum Membrane]
4. Docosahexaenoyl-CoA + LPA(18:4(6Z,9Z,12Z,15Z)/0:0) => Coenzyme A + PA(18:4(6Z,9Z,12Z,15Z)/22:6(4Z,7Z,10Z,13Z,16Z,19Z)); catalyst: 1-acyl-sn-glycerol-3-phosphate acyltransferase alpha (AGPAT1)
5. Water + PA(18:4(6Z,9Z,12Z,15Z)/22:6(4Z,7Z,10Z,13Z,16Z,19Z)) => Phosphate + DG(18:4(6Z,9Z,12Z,15Z)/22:6(4Z,7Z,10Z,13Z,16Z,19Z)/0:0); catalyst: Lipin 1 (LPIN1)
6. Tetracosanoyl-CoA + DG(18:4(6Z,9Z,12Z,15Z)/22:6(4Z,7Z,10Z,13Z,16Z,19Z)/0:0) => Coenzyme A + TG(18:4(6Z,9Z,12Z,15Z)/22:6(4Z,7Z,10Z,13Z,16Z,19Z)/24:0); catalyst: Diacylglycerol O-acyltransferase 1 (DGAT1)

Linked pathways:
Glycolysis via Dihydroxyacetone phosphate

Proteins:
Glycerol-3-phosphate dehydrogenase [NAD(+)], cytoplasmic (GPD1, Q5EA88); Dihydroxyacetone phosphate acyltransferase (GNPAT, A4IF87); Lipin 1 (LPIN1, E1BPE8); Diacylglycerol O-acyltransferase 1 (DGAT1, Q8MK44); 1-acyl-sn-glycerol-3-phosphate acyltransferase alpha (AGPAT1, Q95JH2)

Metabolites:
Coenzyme A; DG(18:4(6Z,9Z,12Z,15Z)/22:6(4Z,7Z,10Z,13Z,16Z,19Z)/0:0); Dihydroxyacetone phosphate; Docosahexaenoyl-CoA; Glycerol 3-phosphate; Hydrogen Ion; LPA(18:4(6Z,9Z,12Z,15Z)/0:0); NAD; NADH; PA(18:4(6Z,9Z,12Z,15Z)/22:6(4Z,7Z,10Z,13Z,16Z,19Z)); Phosphate; Stearidonoyl-CoA; TG(18:4(6Z,9Z,12Z,15Z)/22:6(4Z,7Z,10Z,13Z,16Z,19Z)/24:0); Tetracosanoyl-CoA; Water

References:
PMID 8944226, PMID 16305752, PMID 11860120, PMID 19393038, PMID 11827942, PMID 12077321